argininebiosynthesisIII in an organism or community that the file does not name
Subsystem of PlantCoreMetabolism v2.0.0 (sshameer/Sorghum), a genome-scale metabolic model of an organism or community that the file does not name. It holds 5 reactions.

1. ACETYLGLUTKIN-RXN:Acetylglutamate kinase (ACETYLGLUTKIN_RXN_p), EC 2.7.2.8
   0.1 aATP + 0.9 ATP + 0.1 H+ + ACETYL-GLU => 0.2 aADP + 0.8 ADP + N-ACETYL-GLUTAMYL-P  (plastid)

2. N-ACETYLGLUTPREDUCT-RXN:N-acetyl-γ-glutamyl-phosphate reductase (N_ACETYLGLUTPREDUCT_RXN_p), EC 1.2.1.38
   NADPH + N-ACETYL-GLUTAMYL-P + H+ => CPD-469 + NADP + Pi  (plastid)

3. ACETYLORNTRANSAM-RXN:Acetylornithine aminotransferase (ACETYLORNTRANSAM_RXN_p), EC 2.6.1.11
   L-Glutamate + CPD-469 => N-ALPHA-ACETYLORNITHINE + 2-KETOGLUTARATE  (plastid)

4. ARGSUCCINSYN-RXN:argininosuccinate synthetase (ARGSUCCINSYN_RXN_p), EC 6.3.4.5
   0.9 ATP + 0.1 aATP + L-ASPARTATE + L-CITRULLINE => 1.55 H+ + AMP + 0.45 bPPI + L-ARGININO-SUCCINATE + 0.55 PPi  (plastid)

5. ARGSUCCINLYA-RXN:Argininosuccinate lyase (ARGSUCCINLYA_RXN_p), EC 4.3.2.1
   L-ARGININO-SUCCINATE => 0.07 ARG + 0.93 L-Arginine + Fumarate + 0.07 H+  (plastid)